Cardiolipin Biosynthesis CL(14:0/16:0/21:0/a-25:0) (SMP0274316)

Organism: Mus musculus
Category: Metabolite Pathway / Metabolic

Summary:
Cardiolipin (CL) is an important component of the inner mitochondrial membrane where it constitutes about 20% of the total lipid composition. It is essential for the optimal function of numerous enzymes that are involved in mitochondrial energy metabolism (Wikipedia). Cardiolipin biosynthesis occurs mainly in the mitochondria, but there also exists an alternative synthesis route for CDP-diacylglycerol that takes place in the endoplasmic reticulum. This second route may supplement this pathway. All membrane-localized enzymes are coloured dark green in the image. First, dihydroxyacetone phosphate (or glycerone phosphate) from glycolysis is used by the cytosolic enzyme glycerol-3-phosphate dehydrogenase [NAD(+)] to synthesize sn-glycerol 3-phosphate. Second, the mitochondrial outer membrane enzyme glycerol-3-phosphate acyltransferase esterifies an acyl-group to the sn-1 position of sn-glycerol 3-phosphate to form 1-acyl-sn-glycerol 3-phosphate (lysophosphatidic acid or LPA). Third, the enzyme 1-acyl-sn-glycerol-3-phosphate acyltransferase converts LPA into phosphatidic acid (PA or 1,2-diacyl-sn-glycerol 3-phosphate) by esterifying an acyl-group to the sn-2 position of the glycerol backbone. PA is then transferred to the inner mitochondrial membrane to continue cardiolipin synthesis. Fourth, magnesium-dependent phosphatidate cytidylyltransferase catalyzes the conversion of PA into CDP-diacylglycerol. Fifth, CDP-diacylglycerol--glycerol-3-phosphate 3-phosphatidyltransferase synthesizes phosphatidylglycerophosphate (PGP). Sixth, phosphatidylglycerophosphatase and protein-tyrosine phosphatase dephosphorylates PGP to form phosphatidylglycerol (PG). Last, cardiolipin synthase catalyzes the synthesis of cardiolipin by transferring a phosphatidyl group from a second CDP-diacylglycerol to PG. It requires a divalent metal cation cofactor.

References:
PMID 3027100, PMID 3755721, PMID 3015943, PMID 1721057, PMID 16682971, PMID 16141072